Alanine, aspartate and glutamate metabolism in Lactobacillus crispatus
Subsystem of Lactobacillus crispatus EM-LC1 (Tjmoutinho/Lactobacillus), a genome-scale metabolic model of Lactobacillus crispatus. It holds 8 reactions and 7 genes.
The model file names no subsystems; reactions are grouped by the subsystem or pathway that their identifiers have in BiGG, VMH, KEGG or MetaCyc, so a group may be only a fragment of its pathway.

1. Succinate-semialdehyde:NADP+ oxidoreductase, EC 1.2.1.16, 1.2.1.79
   H2O + NADP + 4-Oxobutanoate => NADPH + Succinate + 2 H+  (cytosol)
   Genes: 1328863_._3_._peg_._995

2. L-Aspartate:ammonia ligase (AMP-forming), EC 6.3.1.1, 6.3.5.4
   ATP + NH3 + L-Aspartate => PPi + AMP + 2 H+ + L-Asparagine  (cytosol)
   Genes: 1328863_._3_._peg_._185

3. Succinate-semialdehyde:NAD+ oxidoreductase, EC 1.2.1.16, 1.2.1.24
   H2O + NAD + 4-Oxobutanoate => NADH + Succinate + 2 H+  (cytosol)
   Genes: 1328863_._3_._peg_._995

4. Carbon-dioxide:ammonia ligase (ADP-forming,carbamate-phosphorylating), EC 6.3.4.16, 6.3.4.16-
   H2O + 2 ATP + CO2 + NH3 <=> 2 ADP + Phosphate + 3 H+ + Carbamoylphosphate  (cytosol)
   Genes: 1328863_._3_._peg_._1236

5. L-Aspartate:2-oxoglutarate aminotransferase, EC 2.6.1.1
   2-Oxoglutarate + L-Aspartate <=> L-Glutamate + Oxaloacetate  (cytosol)
   Genes: 1328863_._3_._peg_._506

6. L-Glutamate:ammonia ligase (ADP-forming), EC 6.3.1.2
   ATP + NH3 + L-Glutamate => ADP + Phosphate + L-Glutamine + H+  (cytosol)
   Genes: 1328863_._3_._peg_._834

7. L-aspartate:L-glutamine amido-ligase (AMP-forming), EC 6.3.5.4
   H2O + ATP + L-Aspartate + L-Glutamine => PPi + AMP + L-Glutamate + 2 H+ + L-Asparagine  (cytosol)
   Genes: 1328863_._3_._peg_._300

8. L-Glutamine amidohydrolase, EC 3.5.1.2, 3.5.1.38, 6.3.5.4
   H2O + L-Glutamine => NH3 + L-Glutamate  (cytosol)
   Genes: 1328863_._3_._peg_._1502